Carbon metabolism - Nitrososphaera viennensis
KEGG pathway nvn01200
Organism: Nitrososphaera viennensis (Prokaryotes > Archaea > Nitrososphaerota > Nitrososphaera)
The steps and any description are KEGG's general ones. This genome's genes are matched to them by orthology.
Class: Pathway map

Carbon metabolism is the most basic aspect of life. This map presents an overall view of central carbon metabolism, where the number of carbons is shown for each compound denoted by a circle, excluding a cofactor (CoA, CoM, THF, or THMPT) that is replaced by an asterisk. The map contains carbon utilization pathways of glycolysis (map00010), pentose phosphate pathway (map00030), and citrate cycle (map00020), and six known carbon fixation pathways (map00710 and map00720) as well as some pathways of methane metabolism (map00680). The six carbon fixation pathways are: (1) reductive pentose phosphate cycle (Calvin cycle) in plants and cyanobacteria that perform oxygenic photosynthesis, (2) reductive citrate cycle in photosynthetic green sulfur bacteria and some chemolithoautotrophs, (3) 3-hydroxypropionate bi-cycle in photosynthetic green nonsulfur bacteria, two variants of 4-hydroxybutyrate pathways in Crenarchaeota called (4) hydroxypropionate-hydroxybutyrate cycle and (5) dicarboxylate-hydroxybutyrate cycle, and (6) reductive acetyl-CoA pathway in methanogenic bacteria.

## Citrate cycle, first carbon oxidation, oxaloacetate => 2-oxoglutarate (module M00010, complete in this genome)
1. Oxaloacetate + Acetyl-CoA <=> Citrate. Citrate + CoA <=> Acetyl-CoA + H2O + Oxaloacetate (R00351, EC 2.3.3.5). Catalysed by 2-methylcitrate synthase: gltA (NVIE_015040).
2. Citrate => Isocitrate. Citrate <=> cis-Aconitate + H2O (R01325, EC 4.2.1.3). Catalysed by aconitate hydratase A / 2-methylisocitrate dehydratase: aco (NVIE_029450). Then: Isocitrate <=> cis-Aconitate + H2O (R01900, EC 4.2.1.3). Catalysed by aconitate hydratase A / 2-methylisocitrate dehydratase: aco. Alternatively: Citrate <=> Isocitrate (R01324, EC 4.2.1.3). Catalysed by aconitate hydratase A / 2-methylisocitrate dehydratase: aco.
3. Isocitrate <=> 2-Oxoglutarate. Isocitrate + NAD+ <=> 2-Oxoglutarate + CO2 + NADH + H+ (R00709, EC 1.1.1.41). Catalysed by isocitrate dehydrogenase (NAD+): icd (NVIE_028500).

## Reductive pentose phosphate cycle (Calvin cycle) (module M00165, partly present)
1. CO2 + D-Ribulose 1,5-bisphosphate => 3-Phospho-D-glycerate. Reaction R00024. No gene is listed for this step.
2. 3-Phospho-D-glycerate <=> 3-Phospho-D-glyceroyl phosphate. ATP + 3-Phospho-D-glycerate <=> ADP + 3-Phospho-D-glyceroyl phosphate (R01512, EC 2.7.2.3). Catalysed by phosphoglycerate kinase: pgk (NVIE_003520).
3. 3-Phospho-D-glyceroyl phosphate <=> D-Glyceraldehyde 3-phosphate. D-Glyceraldehyde 3-phosphate + Orthophosphate + NAD+ <=> 3-Phospho-D-glyceroyl phosphate + NADH + H+ (R01061, EC 1.2.1.59). Catalysed by glyceraldehyde-3-phosphate dehydrogenase (NAD(P)+) (phosphorylating): gap (NVIE_005380). Alternatively: D-Glyceraldehyde 3-phosphate + Orthophosphate + NADP+ <=> 3-Phospho-D-glyceroyl phosphate + NADPH + H+ (R01063, EC 1.2.1.59). Catalysed by glyceraldehyde-3-phosphate dehydrogenase (NAD(P)+) (phosphorylating): gap.
4. D-Glyceraldehyde 3-phosphate <=> Glycerone phosphate (R01015, EC 5.3.1.1). Catalysed by triosephosphate isomerase (TIM): tpiA (NVIE_014420).
5. D-Glyceraldehyde 3-phosphate + Glycerone phosphate <=> D-Fructose 1,6-bisphosphate. D-Fructose 1,6-bisphosphate <=> Glycerone phosphate + D-Glyceraldehyde 3-phosphate (R01068, EC 4.1.2.13). Catalysed by fructose 1,6-bisphosphate aldolase/phosphatase: fbp (NVIE_014410); fructose-bisphosphate aldolase / 2-amino-3,7-dideoxy-D-threo-hept-6-ulosonate synthase: aroGFH (NVIE_005850).
6. D-Fructose 1,6-bisphosphate => D-Fructose 6-phosphate. D-Fructose 1,6-bisphosphate + H2O <=> D-Fructose 6-phosphate + Orthophosphate (R00762, EC 3.1.3.11). Catalysed by fructose 1,6-bisphosphate aldolase/phosphatase: fbp.
7. D-Fructose 6-phosphate + D-Glyceraldehyde 3-phosphate <=> D-Erythrose 4-phosphate + D-Xylulose 5-phosphate (R01067, EC 2.2.1.1). Catalysed by transketolase: tktA (NVIE_017670), tktB (NVIE_017680).
8. D-Erythrose 4-phosphate + Glycerone phosphate => Sedoheptulose 1,7-bisphosphate. Reaction R01829. No gene is listed for this step.
9. From the product of step 7: D-Erythrose 4-phosphate + D-Fructose 6-phosphate <=> Sedoheptulose 7-phosphate + D-Glyceraldehyde 3-phosphate. Sedoheptulose 7-phosphate + D-Glyceraldehyde 3-phosphate <=> D-Erythrose 4-phosphate + D-Fructose 6-phosphate (R08575, EC 2.2.1.2). Catalysed by transaldolase: tal (NVIE_017690).
10. From the product of step 8: Sedoheptulose 1,7-bisphosphate => Sedoheptulose 7-phosphate. Reaction R01845. No gene is listed for this step.
11. Sedoheptulose 7-phosphate + D-Glyceraldehyde 3-phosphate <=> D-Ribose 5-phosphate + D-Xylulose 5-phosphate (R01641, EC 2.2.1.1). Catalysed by transketolase: tktA, tktB.
12. D-Ribose 5-phosphate <=> D-Ribulose 5-phosphate (R01056, EC 5.3.1.6). Catalysed by ribose 5-phosphate isomerase A: rpiA (NVIE_001620).
13. From the product of step 11: D-Xylulose 5-phosphate <=> D-Ribulose 5-phosphate. Reaction R01529. No gene is listed for this step.
14. D-Ribulose 5-phosphate => D-Ribulose 1,5-bisphosphate. Reaction R01523. No gene is listed for this step.

## Glycolysis (Embden-Meyerhof pathway), glucose => pyruvate (module M00001, partly present)
1. alpha-D-Glucose => alpha-D-Glucose 6-phosphate. Reaction R01786 or R02189 or R09085. No gene is listed for this step.
2. alpha-D-Glucose 6-phosphate <=> D-Fructose 6-phosphate. Reaction R13199. No gene is listed for this step.
3. D-Fructose 6-phosphate => D-Fructose 1,6-bisphosphate. Reaction R00756 or R05805. No gene is listed for this step.
4. D-Fructose 1,6-bisphosphate <=> Glycerone phosphate + D-Glyceraldehyde 3-phosphate. Reaction R01068 (fbp, aroGFH), as in step 5 of module M00165.
5. Glycerone phosphate <=> D-Glyceraldehyde 3-phosphate. Reaction R01015 (tpiA), as in step 4 of module M00165.
6. D-Glyceraldehyde 3-phosphate <=> 3-Phospho-D-glyceroyl phosphate. Reaction R01061 (gap), as in step 3 of module M00165. Alternatively: Reaction R01063 (gap), as in step 3 of module M00165.
7. 3-Phospho-D-glyceroyl phosphate <=> 3-Phospho-D-glycerate. Reaction R01512 (pgk), as in step 2 of module M00165.
8. 3-Phospho-D-glycerate <=> 2-Phospho-D-glycerate. 2-Phospho-D-glycerate <=> 3-Phospho-D-glycerate (R01518, EC 5.4.2.11, 5.4.2.12). Catalysed by 2,3-bisphosphoglycerate-dependent phosphoglycerate mutase: gpmB (NVIE_027510); 2,3-bisphosphoglycerate-independent phosphoglycerate mutase: apgM (NVIE_006920).
9. 2-Phospho-D-glycerate <=> Phosphoenolpyruvate. 2-Phospho-D-glycerate <=> Phosphoenolpyruvate + H2O (R00658, EC 4.2.1.11). Catalysed by enolase 1/2/3: eno (NVIE_011810).
10. Phosphoenolpyruvate => Pyruvate. Reaction R00200. No gene is listed for this step.

## Citrate cycle (TCA cycle, Krebs cycle) (module M00009, partly present)
1. Acetyl-CoA + Oxaloacetate <=> Citrate. Reaction R00351 (gltA), as in step 1 of module M00010.
2. Citrate => Isocitrate. Reaction R01325 (aco), as in step 2 of module M00010. Then: Reaction R01900 (aco), as in step 2 of module M00010. Alternatively: Reaction R01324 (aco), as in step 2 of module M00010.
3. Isocitrate <=> 2-Oxoglutarate. Reaction R00709 (icd), as in step 3 of module M00010.
4. 2-Oxoglutarate + Enzyme N6-(lipoyl)lysine => [Dihydrolipoyllysine-residue succinyltransferase] S-succinyldihydrolipoyllysine. Reaction R00621 then R03316 or R01700. No gene is listed for this step.
5. [Dihydrolipoyllysine-residue succinyltransferase] S-succinyldihydrolipoyllysine => Succinyl-CoA + Enzyme N6-(dihydrolipoyl)lysine. Reaction R02570. No gene is listed for this step.
6. Enzyme N6-(dihydrolipoyl)lysine => Enzyme N6-(lipoyl)lysine. Reaction R07618. No gene is listed for this step.
  Alternative to steps 4-5: 2-Oxoglutarate <=> Succinyl-CoA. 2 Reduced ferredoxin + Succinyl-CoA + CO2 + 2 H+ <=> 2 Oxidized ferredoxin + 2-Oxoglutarate + CoA (R01197, EC 1.2.7.11, 1.2.7.3). Catalysed by 2-oxoglutarate/2-oxoacid ferredoxin oxidoreductase subunit alpha: NVIE_029480; 2-oxoglutarate/2-oxoacid ferredoxin oxidoreductase subunit beta: NVIE_029490.
7. Succinyl-CoA <=> Succinate. ATP + Succinate + CoA <=> ADP + Orthophosphate + Succinyl-CoA (R00405, EC 6.2.1.5). Catalysed by succinyl-CoA synthetase alpha subunit: sucD (NVIE_006720); succinyl-CoA synthetase beta subunit: sucC (NVIE_006730).
8. Succinate <=> Fumarate. Quinone + Succinate <=> Hydroquinone + Fumarate (R02164, EC 1.3.5.1). Catalysed by succinate dehydrogenase flavoprotein subunit: sdhA (NVIE_002760); succinate dehydrogenase iron-sulfur subunit: sdhB (NVIE_002730); succinate dehydrogenase cytochrome b subunit: sdhC (NVIE_002750); succinate dehydrogenase membrane anchor subunit: sdhD (NVIE_002740).
9. Fumarate <=> (S)-Malate. Reaction R01082. No gene is listed for this step.
10. (S)-Malate <=> Oxaloacetate. (S)-Malate + NAD+ <=> Oxaloacetate + NADH + H+ (R00342, EC 1.1.1.37). Catalysed by malate dehydrogenase: mdh (NVIE_013940).

## Serine biosynthesis, glycerate-3P => serine (module M00020, partly present)
1. 3-Phospho-D-glycerate => 3-Phosphonooxypyruvate. 3-Phospho-D-glycerate + NAD+ <=> 3-Phosphonooxypyruvate + NADH + H+ (R01513, EC 1.1.1.95). Catalysed by D-3-phosphoglycerate dehydrogenase / 2-oxoglutarate reductase: NVIE_016370.
2. 3-Phosphonooxypyruvate => O-Phospho-L-serine. Reaction R04173. No gene is listed for this step.
3. O-Phospho-L-serine => L-Serine. O-Phospho-L-serine + H2O <=> L-Serine + Orthophosphate (R00582, EC 3.1.3.3). Catalysed by phosphoserine phosphatase: serB (NVIE_008210), NVIE_015570.

## Propanoyl-CoA metabolism, propanoyl-CoA => succinyl-CoA (module M00741, partly present)
1. Propanoyl-CoA => (S)-Methylmalonyl-CoA. Reaction R01859. No gene is listed for this step.
2. (S)-Methylmalonyl-CoA => (R)-Methylmalonyl-CoA. (R)-Methylmalonyl-CoA <=> (S)-Methylmalonyl-CoA (R02765, EC 5.1.99.1). Catalysed by methylmalonyl-CoA/ethylmalonyl-CoA epimerase: NVIE_028610.
3. (R)-Methylmalonyl-CoA <=> Succinyl-CoA (R00833, EC 5.4.99.2). Catalysed by methylmalonyl-CoA mutase, N-terminal domain: mut (NVIE_028620); methylmalonyl-CoA mutase, C-terminal domain: NVIE_028640.

## Further reactions
  3-Hydroxypropionyl-CoA => Propenoyl-CoA. 3-Hydroxypropionyl-CoA <=> Propenoyl-CoA + H2O (R03045, EC 4.2.1.116). Catalysed by 3-hydroxypropionyl-coenzyme A dehydratase: NVIE_008340.
  4-Hydroxybutyryl-CoA <=> Crotonoyl-CoA. 4-Hydroxybutyryl-CoA <=> Crotonoyl-CoA + H2O (R10782, EC 4.2.1.120). Catalysed by 4-hydroxybutyryl-CoA dehydratase / vinylacetyl-CoA-Delta-isomerase: NVIE_017160.
  Crotonoyl-CoA <=> (S)-3-Hydroxybutanoyl-CoA. (S)-3-Hydroxybutanoyl-CoA <=> Crotonoyl-CoA + H2O (R03026, EC 4.2.1.17). Catalysed by enoyl-CoA hydratase / 3-hydroxyacyl-CoA dehydrogenase: NVIE_010920.
  (S)-3-Hydroxybutanoyl-CoA <=> Acetoacetyl-CoA. (S)-3-Hydroxybutanoyl-CoA + NAD+ <=> Acetoacetyl-CoA + NADH + H+ (R01975, EC 1.1.1.35). Catalysed by enoyl-CoA hydratase / 3-hydroxyacyl-CoA dehydrogenase: NVIE_010920.
  Acetoacetyl-CoA <=> Acetyl-CoA. 2 Acetyl-CoA <=> CoA + Acetoacetyl-CoA (R00238, EC 2.3.1.9). Catalysed by acetyl-CoA C-acetyltransferase: NVIE_004940, NVIE_020330.
  Acetyl-CoA <=> Pyruvate. 2 Reduced ferredoxin + Acetyl-CoA + CO2 + 2 H+ <=> 2 Oxidized ferredoxin + Pyruvate + CoA (R01196, EC 1.2.7.11). Catalysed by 2-oxoglutarate/2-oxoacid ferredoxin oxidoreductase subunit alpha: NVIE_029480; 2-oxoglutarate/2-oxoacid ferredoxin oxidoreductase subunit beta: NVIE_029490.
  (2S)-Ethylmalonyl-CoA <=> (2R)-Ethylmalonyl-CoA (R09979, EC 5.1.99.1). Catalysed by methylmalonyl-CoA/ethylmalonyl-CoA epimerase: NVIE_028610.
  Pyruvate => Phosphoenolpyruvate. ATP + Pyruvate + Orthophosphate <=> AMP + Phosphoenolpyruvate + Diphosphate (R00206, EC 2.7.9.1). Catalysed by pyruvate, orthophosphate dikinase: ppdK (NVIE_014450).
  Glycine => L-Serine. 5,10-Methylenetetrahydrofolate + Glycine + H2O <=> Tetrahydrofolate + L-Serine (R00945, EC 2.1.2.1). Catalysed by glycine hydroxymethyltransferase: glyA (NVIE_021860).
  D-Glycerate => 2-Phospho-D-glycerate. D-Glycerate + ATP <=> 2-Phospho-D-glycerate + ADP (R08572, EC 2.7.1.165). Catalysed by glycerate 2-kinase: ttuD (NVIE_006140).
  (S)-Malate <=> Pyruvate. (S)-Malate + NAD+ <=> Pyruvate + CO2 + NADH + H+ (R00214, EC 1.1.1.38). Catalysed by malate dehydrogenase (oxaloacetate-decarboxylating): ytsJ (NVIE_001830).
  5,10-Methylenetetrahydromethanopterin => 5-Methyl-5,6,7,8-tetrahydromethanopterin. 5,10-Methylenetetrahydromethanopterin + Reduced coenzyme F420 <=> 5-Methyl-5,6,7,8-tetrahydromethanopterin + Coenzyme F420 (R04464, EC 1.5.98.2). Catalysed by 5,10-methylenetetrahydromethanopterin reductase: mer (NVIE_004930).
  5-Methyl-5,6,7,8-tetrahydromethanopterin + Coenzyme M => 2-(Methylthio)ethanesulfonate. 5-Methyl-5,6,7,8-tetrahydromethanopterin + Coenzyme M + 2 Sodium cation(side 1) <=> 5,6,7,8-Tetrahydromethanopterin + 2-(Methylthio)ethanesulfonate + 2 Sodium cation(side 2) (R04347, EC 7.2.1.4). Catalysed by tetrahydromethanopterin S-methyltransferase subunit A: NVIE_004250.
  Acetate => Acetyl-CoA. ATP + Acetate + CoA <=> AMP + Diphosphate + Acetyl-CoA (R00235, EC 6.2.1.1). Catalysed by acetyl-CoA synthetase: acsA1 (NVIE_010120), acsA2 (NVIE_018380).
  10-Formyltetrahydrofolate => 5,10-Methenyltetrahydrofolate. 5,10-Methenyltetrahydrofolate + H2O <=> 10-Formyltetrahydrofolate + H+ (R01655, EC 3.5.4.9). Catalysed by methylenetetrahydrofolate dehydrogenase (NADP+) / methenyltetrahydrofolate cyclohydrolase: folD (NVIE_008680).
  5,10-Methenyltetrahydrofolate => 5,10-Methylenetetrahydrofolate. 5,10-Methylenetetrahydrofolate + NADP+ <=> 5,10-Methenyltetrahydrofolate + NADPH (R01220, EC 1.5.1.5). Catalysed by methylenetetrahydrofolate dehydrogenase (NADP+) / methenyltetrahydrofolate cyclohydrolase: folD.
  Oxaloacetate => Phosphoenolpyruvate. ATP + Oxaloacetate <=> ADP + Phosphoenolpyruvate + CO2 (R00341, EC 4.1.1.49). Catalysed by phosphoenolpyruvate carboxykinase (ATP): pckA (NVIE_030210).
  O-Acetyl-L-serine + Hydrogen sulfide => L-Cysteine. O-Acetyl-L-serine + Hydrogen sulfide <=> L-Cysteine + Acetate (R00897, EC 2.5.1.47). Catalysed by cysteine synthase: cysM1 (NVIE_017430).
  Methane => Methanol. Methane + Hydroquinone + Oxygen <=> Methanol + Quinone + H2O (R09518, EC 1.14.18.3). Catalysed by methane monooxygenase subunit A: amoA (NVIE_027270); methane/ammonia monooxygenase subunit B: amoB (NVIE_028430); methane/ammonia monooxygenase subunit C: amoC1 (NVIE_000540), amoC2 (NVIE_002330), amoC3 (NVIE_011560), amoC4 (NVIE_019080), amoC5 (NVIE_024080), amoC6 (NVIE_028540).
  D-Ribose 5-phosphate <=> 5-Phospho-alpha-D-ribose 1-diphosphate. ATP + D-Ribose 5-phosphate <=> AMP + 5-Phospho-alpha-D-ribose 1-diphosphate (R01049, EC 2.7.6.1). Catalysed by ribose-phosphate pyrophosphokinase: prs (NVIE_000630).
  2-Oxoglutarate <=> L-Glutamate. L-Glutamate + NADP+ + H2O <=> 2-Oxoglutarate + Ammonia + NADPH + H+ (R00248, EC 1.4.1.3). Catalysed by glutamate dehydrogenase (NAD(P)+): gdhA (NVIE_012230).
  (Z)-But-2-ene-1,2,3-tricarboxylate <=> (2S,3R)-3-Hydroxybutane-1,2,3-tricarboxylate. (2S,3R)-3-Hydroxybutane-1,2,3-tricarboxylate <=> (Z)-But-2-ene-1,2,3-tricarboxylate + H2O (R04425, EC 4.2.1.99). Catalysed by aconitate hydratase A / 2-methylisocitrate dehydratase: aco.
  L-Serine => Ammonia + Pyruvate. L-Serine <=> Pyruvate + Ammonia (R00220, EC 4.3.1.19). Catalysed by threonine dehydratase: ilvA (NVIE_000060).
  Links Coenzyme M + 5-Methyl-H4SPT and 2-(Methylthio)ethanesulfonate + Tetrahydrosarcinapterin. 5-Methyl-H4SPT + Coenzyme M + 2 Sodium cation(side 1) <=> Tetrahydrosarcinapterin + 2-(Methylthio)ethanesulfonate + 2 Sodium cation(side 2) (R12291, EC 7.2.1.4). Catalysed by tetrahydromethanopterin S-methyltransferase subunit A: NVIE_004250.

## Modules complete in this genome
  Citrate cycle, first carbon oxidation, oxaloacetate => 2-oxoglutarate (M00010)
  PRPP biosynthesis, ribose-5P => PRPP (M00005)
